Path2Models BMID000000142123: genome-scale metabolic model of Chlamydia trachomatis serovar D (strain D-LC)
Generated automatically from KEGG and MetaCyc with the SuBliMinaL Toolbox for the Path2Models project (PMID 24180668). The file also holds 916 placeholder transport steps without genes, one for each metabolite, which are not listed.

The model has 813 reactions, 1772 metabolites and 454 genes. Metabolites by compartment: intracellular 870, extracellular 869, biomass 33.
The model assigns no subsystems; reactions are grouped by the KEGG pathway of their KEGG reaction, so a group may be only a fragment of its pathway. Arrows are two-way because the pipeline did not curate directions.

Subsystems (reactions, genes):
- Reactions with no subsystem: 364, 152
- Purine metabolism: 48, 38
- Pyrimidine metabolism: 45, 36
- Fatty acid biosynthesis: 43, 11
- Glycolysis / Gluconeogenesis: 27, 32
- Aminoacyl-tRNA biosynthesis: 26, 42
- Pyruvate metabolism: 23, 26
- Citrate cycle (TCA cycle): 21, 20
- One carbon pool by folate: 21, 8
- Carbon fixation in photosynthetic organisms: 18, 20
- Phenylalanine, tyrosine and tryptophan biosynthesis: 17, 18
- Pentose phosphate pathway: 15, 20
- Carbon fixation pathways in prokaryotes: 15, 22
- Terpenoid backbone biosynthesis: 15, 18
- Peptidoglycan biosynthesis: 13, 15
- Folate biosynthesis: 13, 6
- Biotin metabolism: 13, 7
- Porphyrin and chlorophyll metabolism: 13, 20
- Methane metabolism: 12, 16
- Amino sugar and nucleotide sugar metabolism: 12, 17
- Ubiquinone and other terpenoid-quinone biosynthesis: 12, 4
- Lysine biosynthesis: 12, 16
- Glycerophospholipid metabolism: 12, 21
- Lipopolysaccharide biosynthesis: 12, 16
- Glycine, serine and threonine metabolism: 10, 15
- Riboflavin metabolism: 10, 10
- Starch and sucrose metabolism: 9, 10
- Valine, leucine and isoleucine degradation: 9, 9
- Glyoxylate and dicarboxylate metabolism: 8, 5
- Fructose and mannose metabolism: 7, 9
- Biosynthesis of unsaturated fatty acids: 7, 4
- Pantothenate and CoA biosynthesis: 6, 4
- Cysteine and methionine metabolism: 5, 6
- Selenocompound metabolism: 5, 3
- Sulfur metabolism: 5, 2
- Galactose metabolism: 5, 2
- Butanoate metabolism: 5, 7
- Glutathione metabolism: 4, 5
- Alanine, aspartate and glutamate metabolism: 4, 3
- Nicotinate and nicotinamide metabolism: 4, 2
- Lipoic acid metabolism: 4, 5
- Propanoate metabolism: 3, 6
- D-Glutamine and D-glutamate metabolism: 3, 3
- Thiamine metabolism: 3, 5
- Lysine degradation: 2, 3
- Glycerolipid metabolism: 2, 7
- Monoterpenoid biosynthesis: 2, 0
- Inositol phosphate metabolism: 1, 2
- Pentose and glucuronate interconversions: 1, 2
- Cyanoamino acid metabolism: 1, 2
- Benzoxazinoid biosynthesis: 1, 2
- Tetracycline biosynthesis: 1, 4
- Aflatoxin biosynthesis: 1, 4
- Zeatin biosynthesis: 1, 1
- Biosynthesis of ansamycins: 1, 1
- Toluene degradation: 1, 1
- Arginine and proline metabolism: 1, 1
- Valine, leucine and isoleucine biosynthesis: 1, 1
- Fatty acid elongation: 1, 0
- Phenylalanine metabolism: 1, 1
- Tropane, piperidine and pyridine alkaloid biosynthesis: 1, 1
- D-Alanine metabolism: 1, 1
- alpha-Linolenic acid metabolism: 1, 1

Biomass reaction BIOMASS_REACTION: glycine + L-tyrosine zwitterion + L-aspartate(1-) + L-lysinium(1+) + L-threonine zwitterion + L-isoleucine zwitterion + L-leucine zwitterion + L-valine zwitterion + L-argininium(1+) + L-asparagine zwitterion + glutamate(1-) + L-glutamine zwitterion + L-proline + L-histidine zwitterion + L-alanine zwitterion + L-serine + L-cysteine zwitterion + L-methionine zwitterion + L-phenylalanine + L-tryptophan zwitterion + AMP + GMP(3-) + CMP + UMP(2-) + dAMP + dGMP(2-) + dCMP(2-) + dTMP + glycogen + ATP => ADP + phosphate + biomass